Exchange and demand reactions in an organism or community that the file does not name
Subsystem of constrainedNodule (diCenzo-Lab/011_2023_Soybean_FBA), a genome-scale metabolic model of an organism or community that the file does not name. It holds 13 reactions.

Boundary reactions, cytosol, both ways: Leave_CARBON-DIOXIDE; Leave_OXYGEN-MOLECULE; Root_CARBON-DIOXIDE; Root_WATER; Root_OXYGEN-MOLECULE; Nodule_MNXM13; Nodule_MNXM2; Nodule_MNXM4; Nodule_MNXM724.

Boundary reactions, compartment p, enters the system: Leave_Photon.

Boundary reactions, cytosol, leaves the system: Leave_BiomassShoot; BiomassTotal; Root_BiomassRoot.